Citric acid cycle in Vibrio mimicus VM223
Subsystem of AGORA2 Vibrio mimicus VM223, a genome-scale metabolic model of Vibrio mimicus VM223, version 2.01. It holds 23 reactions and 39 genes.

1. aconitase (half-reaction A, Citrate hydro-lyase) (ACONTa), EC 4.2.1.3
   Citrate <=> cis-Aconitate + H2O  (cytosol)
   Genes: VMA_RS02990 or (VMA_RS02990 and unknown gene)

2. aconitase (half-reaction B, Isocitrate hydro-lyase) (ACONTb), EC 4.2.1.3
   cis-Aconitate + H2O <=> Isocitrate  (cytosol)
   Genes: VMA_RS02990 or (VMA_RS02990 and unknown gene)

3. isocitrate dehydrogenase NAD irreversible (ICDHxi)
   Isocitrate + NAD+ => 2-Oxoglutarate + CO2 + NADH  (cytosol)

4. 2-oxoglutarate dehydrogenase (r0163c), EC 1.2.4.2
   2-Oxoglutarate + H+ + Thiamine diphosphate => 3-Carboxy-1-hydroxypropyl-ThPP + CO2  (cytosol)
   Genes: 675820.3.3288_12.peg or 675820.3.3289_11.peg

5. 3-Carboxy-1-hydroxypropyl-ThPP:lipoamide (3CARLPDH), EC 1.2.4.2
   3-Carboxy-1-hydroxypropyl-ThPP + lipoamide <=> S-Succinyldihydrolipoamide + Thiamine diphosphate  (cytosol)
   Genes: 675820.3.3288_12.peg or 675820.3.3289_11.peg

6. Isocitrate Dehydrogenase (NADP) (ICDHy), EC 1.1.1.42
   Isocitrate + NADP+ => 2-Oxoglutarate + CO2 + NADPH  (cytosol)
   Genes: 675820.3.2360_10.peg or 675820.3.2360_10.peg

7. Isocitrate lyase (ICL), EC 4.1.3.1
   Isocitrate => glyoxylate + Succinate  (cytosol)
   Genes: 675820.3.1946_41.peg

8. succinate dehydrogenase (SUCD1), EC 1.3.5.2
   FAD + Succinate <=> FADH2 + Fumarate  (cytosol)
   Genes: VMA_RS16890 or VMA_RS16885 or ((VMA_RS16880 or VMA_RS19645 or sdhA) and (VMA_RS16875 or VMA_RS19650) and unknown gene) or VMA_RS19660 or WP_001165818.1 or (WP_000071089.1 or VMA_RS19655)

9. fumarate reductase (FRD2), EC 1.3.99.1
   Fumarate + Menaquinol 8 => Menaquinone 8 + Succinate  (cytosol)
   Genes: 675820.3.3291_22.peg or 675820.3.3819_22.peg or 675820.3.3820_23.peg or 675820.3.3821_24.peg or 675820.3.3822_26.peg

10. succinate dehydrogenase (irreversible) (menaquinone8) (SUCDimq)
   Menaquinone 8 + Succinate => Fumarate + Menaquinol 8  (cytosol)
   Genes: 675820.3.3290_28.peg or 675820.3.3292_33.peg or 675820.3.3293_29.peg

11. fumarate reductase (FRD3), EC 1.3.99.1
   2-Demethylmenaquinol 8 + Fumarate => 2-Demethylmenaquinone 8 + Succinate  (cytosol)
   Genes: 675820.3.3291_22.peg or 675820.3.3819_22.peg or 675820.3.3820_23.peg or 675820.3.3821_24.peg or 675820.3.3822_26.peg

12. succinate dehydrogenase (irreversible) (SUCDi), EC 1.3.5.2
   Ubiquinone-8 + Succinate => Fumarate + Ubiquinol-8  (cytosol)
   Genes: 675820.3.3290_28.peg or 675820.3.3292_33.peg or 675820.3.3293_29.peg

13. fumarate reductase (FRD7), EC 1.3.99.1
   Fumarate + Ubiquinol-8 => Ubiquinone-8 + Succinate  (cytosol)

14. succinyl-CoA synthetase (ADP-forming) (SUCOAS), EC 6.2.1.5
   ATP + CoA + Succinate <=> ADP + phosphate + Succinyl-CoA  (cytosol)
   Genes: 675820.3.3286_20.peg or 675820.3.3287_21.peg

15. succinyl-CoA:enzyme N6-(dihydrolipoyl)lysine S-succinyltransferase, irreversible (r0556ci)
   dihydrolipoamide + Succinyl-CoA => S-Succinyldihydrolipoamide + CoA  (cytosol)
   Genes: 675820.3.3288_12.peg or 675820.3.3289_11.peg

16. Fumarase (FUM), EC 4.2.1.2
   Fumarate + H2O <=> L-malate  (cytosol)
   Genes: 675820.3.2527_34.peg or 675820.3.2781_36.peg or 675820.3.3857_36.peg

17. Malate Dehydrogenase (MDH), EC 1.1.1.299, 1.1.1.37
   L-malate + NAD+ <=> H+ + NADH + Oxaloacetate  (cytosol)
   Genes: 675820.3.733_38.peg

18. ITP oxaloacetate carboxy lyase adding ITP phosphoenolpyruvate forming, irreversible (OAACLi)
   ITP(3-) + Oxaloacetate => CO2 + IDP(3-) + Phosphoenolpyruvate  (cytosol)
   Genes: WP_042990915.1 or VMA_RS01630

19. Oxaloacetate synthase, reversible (OAASr), EC 2.3.3.1, 2.3.3.3, 4.1.3.7
   Citrate + CoA + H+ <=> Acetyl-CoA + H2O + Oxaloacetate  (cytosol)
   Genes: 675820.3.3294.peg

20. phosphoenolpyruvate carboxykinase (PPCK), EC 4.1.1.49
   ATP + Oxaloacetate => ADP + CO2 + Phosphoenolpyruvate  (cytosol)
   Genes: VMA_RS20050

21. malic enzyme (NAD) (ME1), EC 1.1.1.38
   L-malate + NAD+ => CO2 + NADH + Pyruvate  (cytosol)
   Genes: DYA86_RS02380 or VMA_RS12410

22. Citrate Lyase (CITL), EC 4.1.3.6
   Citrate => Acetate + Oxaloacetate  (cytosol)
   Genes: VMA_RS10305 or VMA_RS10310 or VMA_RS10300

23. succinate dehyrdogenase (SUCD4), EC 1.3.99.1
   FADH2 + Ubiquinone-8 <=> FAD + Ubiquinol-8  (cytosol)
   Genes: ((sdhA or VMA_RS19645 or VMA_RS16880) and (VMA_RS16875 or VMA_RS19650)) or VMA_RS16890 or VMA_RS16885